Benzoate degradation in Acidilobus saccharovorans (strain DSM 16705 / VKM B-2471 / 345-15)
Subsystem of Path2Models BMID000000141245, a genome-scale metabolic model of Acidilobus saccharovorans (strain DSM 16705 / VKM B-2471 / 345-15). It holds 3 reactions and 6 genes.
The model assigns no subsystems; reactions are grouped by the KEGG pathway of their KEGG reaction, so a group may be only a fragment of its pathway. Arrows are two-way because the pipeline did not curate directions.

reaction | equation | compartment | EC | gene rule | PMID
Acetyl-CoA:acetyl-CoA C-acetyltransferase | CoA + acetoacetyl-CoA(4-) <=> 2 acetyl-CoA(4-) | intracellular | 2.3.1.16, 2.3.1.9 | ASAC_RS00120 [ASAC_0026] or ASAC_RS01650 [ASAC_0321] or ASAC_RS05240 [ASAC_1036] or ASAC_RS06395 [ASAC_1261] or ASAC_RS06400 [ASAC_1262] | -
(S)-3-Hydroxybutanoyl-CoA hydro-lyase | H2O + crotonoyl-CoA(4-) <=> (S)-3-hydroxybutanoyl-CoA(4-) | intracellular | 4.2.1.-, 4.2.1.116, 4.2.1.17, 4.2.1.55 | ASAC_RS05210 [ASAC_1031] | -
(S)-3-Hydroxybutanoyl-CoA:NADP+ oxidoreductase | H(+) + acetoacetyl-CoA(4-) + NADPH <=> (S)-3-hydroxybutanoyl-CoA(4-) + NADP(+) | intracellular | 1.1.1.157, 1.1.1.35 | ASAC_RS05210 [ASAC_1031] | -

Genes: ASAC_RS00120, ASAC_RS01650, ASAC_RS05240, ASAC_RS06395, ASAC_RS06400, ASAC_RS05210